Path2Models BMID000000140851: Phenylalanine metabolism
Organism: Bacillus amyloliquefaciens (strain FZB42)
15 reactions and 13 genes.
The model assigns no subsystems; reactions are grouped by the KEGG pathway of their KEGG reaction, so a group may be only a fragment of its pathway. Arrows are two-way because the pipeline did not curate directions.

1. L-Phenylalanine:2-oxoglutarate aminotransferase, EC 2.6.1.1, 2.6.1.24, 2.6.1.42, 2.6.1.5, 2.6.1.57, 2.6.1.58, 2.6.1.60, 2.6.1.7, 2.6.1.9
   2-oxoglutarate + L-phenylalanine <=> keto-phenylpyruvate + L-glutamate  (intracellular)
   Genes: hisC or RBAM_RS04955 or RBAM_RS10365 or MetaCyc_GCM4_978_MONOMER or MetaCyc_GCM4_1334_MONOMER or MetaCyc_GCM4_2050_MONOMER
   KEGG R00694

2. D-Phenylalanine:2-oxoglutarate aminotransferase, EC 2.6.1.21
   2-oxoglutarate + D-phenylalanine zwitterion <=> keto-phenylpyruvate + D-glutamate  (intracellular)
   Genes: dat
   KEGG R01582

3. D-phenylalanine:acceptor oxidoreductase (deaminating), EC 1.4.99.1
   H2O + D-phenylalanine zwitterion + an oxidized electron acceptor <=> NH4(+) + keto-phenylpyruvate + AH2  (intracellular)
   Genes: RBAM_RS15025
   KEGG R01374

4. L-phenylalanine:NAD+ oxidoreductase (deaminating), EC 1.4.1.20, 1.4.1.9
   H2O + NAD(+) + L-phenylalanine <=> H(+) + NADH(2-) + NH4(+) + keto-phenylpyruvate  (intracellular)
   Genes: RBAM_RS04955 or RBAM_RS10365 or hisC
   KEGG R00688

5. (S)-3-hydroxyacyl-CoA:NAD+ oxidoreductase, EC 1.1.1.157, 1.1.1.35
   H(+) + NADH(2-) + 3-oxoadipyl-CoA(5-) <=> 3-hydroxyadipyl-CoA + NAD(+)  (intracellular)
   Genes: RBAM_RS11340
   KEGG R06941

6. Phenylethylalcohol:NAD+ oxidoreductase, EC 1.1.1.1, 1.1.1.90
   H(+) + NADH(2-) + phenylacetaldehyde <=> 2-phenylethanol + NAD(+)  (intracellular)
   Genes: MetaCyc_GCM4_1742_MONOMER or MetaCyc_GCM4_587_MONOMER
   KEGG R02611

7. acetaldehyde:NAD+ oxidoreductase (CoA-acetylating), EC 1.2.1.10
   H(+) + NADH(2-) + acetyl-CoA(4-) <=> CoA + acetaldehyde + NAD(+)  (intracellular)
   KEGG R00228

8. L-Phenylalanine:oxygen oxidoreductase (deaminating), EC 1.4.3.2
   H2O + dioxygen + L-phenylalanine <=> NH4(+) + keto-phenylpyruvate + hydrogen peroxide  (intracellular)
   Genes: RBAM_RS04955 or RBAM_RS10365 or hisC
   KEGG R00689

9. L-phenylalanine:pyruvate aminotransferase, EC 2.6.1.58
   pyruvate + L-phenylalanine <=> keto-phenylpyruvate + L-alanine zwitterion  (intracellular)
   Genes: RBAM_RS04955 or RBAM_RS10365 or hisC
   KEGG R00692

10. Succinyl-CoA:acetyl-CoA C-acyltransferase, EC 2.3.1.-, 2.3.1.16, 2.3.1.174
   CoA + 3-oxoadipyl-CoA(5-) <=> acetyl-CoA(4-) + succinyl-CoA(5-)  (intracellular)
   Genes: RBAM_RS15130
   KEGG R00829

11. 2-oxepin-2(3H)-ylideneacetyl-CoA hydrolyase, EC 3.7.1.16
   H2O + oxepin-CoA <=> 3-oxo-5,6-dehydrosuberyl-CoA semialdehyde  (intracellular)
   KEGG R09836

12. 3-oxo-5,6-dehydrosuberyl-CoA semialdehyde:NADP+ oxidoreductase, EC 1.17.1.7
   H2O + 3-oxo-5,6-dehydrosuberyl-CoA semialdehyde + NADP(+) <=> 2 H(+) + 3-oxo-5,6-dehydrosuberyl-CoA + NADPH  (intracellular)
   KEGG R09820

13. 2-(1,2-epoxy-1,2-dihydrophenyl)acetyl-CoA isomerase, EC 5.3.3.18
   oxepin-CoA <=> 2-(1,2-epoxy-1,2-dihydrophenyl)acetyl-CoA  (intracellular)
   Genes: MetaCyc_GCM4_1832_MONOMER
   KEGG R09837

14. phenylacetyl-CoA:oxygen oxidoreductase (1,2-epoxidizing), EC 1.14.13.149
   H2O + 2-(1,2-epoxy-1,2-dihydrophenyl)acetyl-CoA + NADP(+) <=> H(+) + dioxygen + phenylacetyl-CoA(4-) + NADPH  (intracellular)
   KEGG R09838

15. Phenylacetate:CoA ligase, EC 6.2.1.-, 6.2.1.30
   diphosphate(3-) + AMP + phenylacetyl-CoA(4-) <=> CoA + ATP + phenylacetate  (intracellular)
   KEGG R02539